KBase model GCF_000012845.1: Propanoate metabolism
Organism: Parabacteroides distasonis ATCC 8503
5 reactions and 8 genes.
The model file names no subsystems; reactions are grouped by the subsystem or pathway that their identifiers have in BiGG, VMH, KEGG or MetaCyc, so a group may be only a fragment of its pathway.

1. (S)-methylmalonyl-CoA carboxy-lyase (propanoyl-CoA-forming) (rxn00672_c0), EC 4.1.1.41, 4.1.1.94, 7.2.4.3
   H+ + D-methylmalonyl-CoA → CO2 + Propionyl-CoA  (cytosol)
   Genes: BDI_RS00790 or BDI_RS00805
   KEGG R00923

2. propanoyl-CoA:formate C-propanoyltransferase (rxn04794_c0), EC 2.3.1.-, 2.3.1.54
   CoA + 2-Oxobutyrate ⇌ Formate + Propionyl-CoA  (cytosol)
   Genes: BDI_RS16940 and BDI_RS09330 and BDI_RS03885
   KEGG R06987

3. propanoyl-CoA:phosphate propanoyltransferase (rxn00670_c0), EC 2.3.1.-, 2.3.1.222, 2.3.1.8
   Phosphate + Propionyl-CoA ⇌ CoA + Propionyl phosphate  (cytosol)
   Genes: BDI_RS16830
   KEGG R00921

4. ATP:propanoate phosphotransferase (rxn00985_c0), EC 2.7.2.1, 2.7.2.15
   ATP + Propionate ⇌ ADP + Propionyl phosphate  (cytosol)
   Genes: BDI_RS16835
   KEGG R01353

5. glycerone-phosphate phosphate-lyase (methylglyoxal-forming) (rxn00748_c0), EC 4.2.3.3
   Glycerone-phosphate → Phosphate + 2-Oxopropanal  (cytosol)
   Genes: BDI_RS10300
   KEGG R01016

Genes: BDI_RS00790, BDI_RS00805, BDI_RS16940, BDI_RS09330, BDI_RS03885, BDI_RS10300, BDI_RS16830, BDI_RS16835